# Metabolic pathways - Sinorhizobium meliloti GR4 (part 1 of 10)
KEGG pathway smeg01100
Organism: Sinorhizobium meliloti GR4 (Prokaryotes > Bacteria > Alphaproteobacteria > Sinorhizobium)
Projected from a reference pathway through KEGG orthologs, so not all of it need apply to this organism.
Class: Pathway map

[Fatty acid biosynthesis, elongation (module M00083, complete in this genome)]
1. Acetyl-[acyl-carrier protein] + Malonyl-[acyl-carrier protein] <=> Acetoacetyl-[acp]. Acetyl-[acyl-carrier protein] + Malonyl-[acyl-carrier protein] <=> Acetoacetyl-[acp] + CO2 + Acyl-carrier protein (R04355, EC 2.3.1.179, 2.3.1.41). Catalysed by 3-oxoacyl-[acyl-carrier-protein] synthase I: C770_GR4Chr0255; 3-oxoacyl-[acyl-carrier-protein] synthase II: C770_GR4Chr1154, C770_GR4Chr1993, C770_GR4Chr1994.
2. Acetoacetyl-[acp] <=> (3R)-3-Hydroxybutanoyl-[acyl-carrier protein]. (3R)-3-Hydroxybutanoyl-[acyl-carrier protein] + NADP+ <=> Acetoacetyl-[acp] + NADPH + H+ (R04533, EC 1.1.1.100). Catalysed by 3-oxoacyl-[acyl-carrier protein] reductase: C770_GR4Chr0371, C770_GR4Chr1152, C770_GR4Chr3150, C770_GR4pC0757, C770_GR4pC0815, C770_GR4pC0940, C770_GR4pC1012, C770_GR4pD0624, C770_GR4pD1128, C770_GR4pD1159.
3. (3R)-3-Hydroxybutanoyl-[acyl-carrier protein] <=> But-2-enoyl-[acyl-carrier protein]. (3R)-3-Hydroxybutanoyl-[acyl-carrier protein] <=> But-2-enoyl-[acyl-carrier protein] + H2O (R04428, EC 4.2.1.59). Catalysed by 3-hydroxyacyl-[acyl-carrier protein] dehydratase / trans-2-decenoyl-[acyl-carrier protein] isomerase: C770_GR4Chr0256; 3-hydroxyacyl-[acyl-carrier-protein] dehydratase: C770_GR4Chr1522, C770_GR4Chr1995.
4. But-2-enoyl-[acyl-carrier protein] <=> Butyryl-[acp]. Butyryl-[acp] + NAD+ <=> But-2-enoyl-[acyl-carrier protein] + NADH + H+ (R04429, EC 1.3.1.9). Catalysed by enoyl-[acyl-carrier protein] reductase I: C770_GR4Chr0254, C770_GR4Chr0897, C770_GR4pC1173. Alternatively: Butyryl-[acp] + NADP+ <=> But-2-enoyl-[acyl-carrier protein] + NADPH + H+ (R04430, EC 1.3.1.10). Catalysed by enoyl-[acyl-carrier protein] reductase I: C770_GR4Chr0254, C770_GR4Chr0897, C770_GR4pC1173.
5. Butyryl-[acp] + Malonyl-[acyl-carrier protein] <=> 3-Oxohexanoyl-[acp]. Butyryl-[acp] + Malonyl-[acyl-carrier protein] <=> 3-Oxohexanoyl-[acp] + CO2 + Acyl-carrier protein (R04952, EC 2.3.1.179, 2.3.1.41). Catalysed by 3-oxoacyl-[acyl-carrier-protein] synthase I: C770_GR4Chr0255; 3-oxoacyl-[acyl-carrier-protein] synthase II: C770_GR4Chr1154, C770_GR4Chr1993, C770_GR4Chr1994.
6. 3-Oxohexanoyl-[acp] <=> (3R)-3-Hydroxyhexanoyl-[acyl-carrier protein]. (3R)-3-Hydroxyhexanoyl-[acyl-carrier protein] + NADP+ <=> 3-Oxohexanoyl-[acp] + NADPH + H+ (R04953, EC 1.1.1.100). Catalysed by 3-oxoacyl-[acyl-carrier protein] reductase: C770_GR4Chr0371, C770_GR4Chr1152, C770_GR4Chr3150, C770_GR4pC0757, C770_GR4pC0815, C770_GR4pC0940, C770_GR4pC1012, C770_GR4pD0624, C770_GR4pD1128, C770_GR4pD1159.
7. (3R)-3-Hydroxyhexanoyl-[acyl-carrier protein] <=> trans-Hex-2-enoyl-[acp]. (3R)-3-Hydroxyhexanoyl-[acyl-carrier protein] <=> trans-Hex-2-enoyl-[acp] + H2O (R04954, EC 4.2.1.59). Catalysed by 3-hydroxyacyl-[acyl-carrier protein] dehydratase / trans-2-decenoyl-[acyl-carrier protein] isomerase: C770_GR4Chr0256; 3-hydroxyacyl-[acyl-carrier-protein] dehydratase: C770_GR4Chr1522, C770_GR4Chr1995.
8. trans-Hex-2-enoyl-[acp] <=> Hexanoyl-[acp]. Hexanoyl-[acp] + NAD+ <=> trans-Hex-2-enoyl-[acp] + NADH + H+ (R04955, EC 1.3.1.9). Catalysed by enoyl-[acyl-carrier protein] reductase I: C770_GR4Chr0254, C770_GR4Chr0897, C770_GR4pC1173. Alternatively: Hexanoyl-[acp] + NADP+ <=> trans-Hex-2-enoyl-[acp] + NADPH + H+ (R04956, EC 1.3.1.10). Catalysed by enoyl-[acyl-carrier protein] reductase I: C770_GR4Chr0254, C770_GR4Chr0897, C770_GR4pC1173.
9. Hexanoyl-[acp] + Malonyl-[acyl-carrier protein] <=> 3-Oxooctanoyl-[acp]. Hexanoyl-[acp] + Malonyl-[acyl-carrier protein] <=> 3-Oxooctanoyl-[acp] + CO2 + Acyl-carrier protein (R04957, EC 2.3.1.179, 2.3.1.41). Catalysed by 3-oxoacyl-[acyl-carrier-protein] synthase I: C770_GR4Chr0255; 3-oxoacyl-[acyl-carrier-protein] synthase II: C770_GR4Chr1154, C770_GR4Chr1993, C770_GR4Chr1994.
10. 3-Oxooctanoyl-[acp] <=> (3R)-3-Hydroxyoctanoyl-[acyl-carrier protein]. (3R)-3-Hydroxyoctanoyl-[acyl-carrier protein] + NADP+ <=> 3-Oxooctanoyl-[acp] + NADPH + H+ (R04536, EC 1.1.1.100). Catalysed by 3-oxoacyl-[acyl-carrier protein] reductase: C770_GR4Chr0371, C770_GR4Chr1152, C770_GR4Chr3150, C770_GR4pC0757, C770_GR4pC0815, C770_GR4pC0940, C770_GR4pC1012, C770_GR4pD0624, C770_GR4pD1128, C770_GR4pD1159.
11. (3R)-3-Hydroxyoctanoyl-[acyl-carrier protein] <=> trans-Oct-2-enoyl-[acp]. (3R)-3-Hydroxyoctanoyl-[acyl-carrier protein] <=> trans-Oct-2-enoyl-[acp] + H2O (R04537, EC 4.2.1.59). Catalysed by 3-hydroxyacyl-[acyl-carrier protein] dehydratase / trans-2-decenoyl-[acyl-carrier protein] isomerase: C770_GR4Chr0256; 3-hydroxyacyl-[acyl-carrier-protein] dehydratase: C770_GR4Chr1522, C770_GR4Chr1995.
12. trans-Oct-2-enoyl-[acp] <=> Octanoyl-[acp]. Octanoyl-[acp] + NAD+ <=> trans-Oct-2-enoyl-[acp] + NADH + H+ (R04958, EC 1.3.1.9). Catalysed by enoyl-[acyl-carrier protein] reductase I: C770_GR4Chr0254, C770_GR4Chr0897, C770_GR4pC1173. Alternatively: Octanoyl-[acp] + NADP+ <=> trans-Oct-2-enoyl-[acp] + NADPH + H+ (R04959, EC 1.3.1.10). Catalysed by enoyl-[acyl-carrier protein] reductase I: C770_GR4Chr0254, C770_GR4Chr0897, C770_GR4pC1173.
13. Octanoyl-[acp] + Malonyl-[acyl-carrier protein] <=> 3-Oxodecanoyl-[acp]. Octanoyl-[acp] + Malonyl-[acyl-carrier protein] <=> 3-Oxodecanoyl-[acp] + CO2 + Acyl-carrier protein (R04960, EC 2.3.1.179, 2.3.1.41). Catalysed by 3-oxoacyl-[acyl-carrier-protein] synthase I: C770_GR4Chr0255; 3-oxoacyl-[acyl-carrier-protein] synthase II: C770_GR4Chr1154, C770_GR4Chr1993, C770_GR4Chr1994.
14. 3-Oxodecanoyl-[acp] <=> (3R)-3-Hydroxydecanoyl-[acyl-carrier protein]. (3R)-3-Hydroxydecanoyl-[acyl-carrier protein] + NADP+ <=> 3-Oxodecanoyl-[acp] + NADPH (R04534, EC 1.1.1.100). Catalysed by 3-oxoacyl-[acyl-carrier protein] reductase: C770_GR4Chr0371, C770_GR4Chr1152, C770_GR4Chr3150, C770_GR4pC0757, C770_GR4pC0815, C770_GR4pC0940, C770_GR4pC1012, C770_GR4pD0624, C770_GR4pD1128, C770_GR4pD1159.
15. (3R)-3-Hydroxydecanoyl-[acyl-carrier protein] <=> trans-Dec-2-enoyl-[acp]. (3R)-3-Hydroxydecanoyl-[acyl-carrier protein] <=> trans-Dec-2-enoyl-[acp] + H2O (R04535, EC 4.2.1.59). Catalysed by 3-hydroxyacyl-[acyl-carrier protein] dehydratase / trans-2-decenoyl-[acyl-carrier protein] isomerase: C770_GR4Chr0256; 3-hydroxyacyl-[acyl-carrier-protein] dehydratase: C770_GR4Chr1522, C770_GR4Chr1995.
16. trans-Dec-2-enoyl-[acp] <=> Decanoyl-[acp]. Decanoyl-[acp] + NAD+ <=> trans-Dec-2-enoyl-[acp] + NADH + H+ (R04961, EC 1.3.1.9). Catalysed by enoyl-[acyl-carrier protein] reductase I: C770_GR4Chr0254, C770_GR4Chr0897, C770_GR4pC1173. Alternatively: Decanoyl-[acp] + NADP+ <=> trans-Dec-2-enoyl-[acp] + NADPH + H+ (R04962, EC 1.3.1.10). Catalysed by enoyl-[acyl-carrier protein] reductase I: C770_GR4Chr0254, C770_GR4Chr0897, C770_GR4pC1173.
17. Decanoyl-[acp] + Malonyl-[acyl-carrier protein] <=> 3-Oxododecanoyl-[acp]. Decanoyl-[acp] + Malonyl-[acyl-carrier protein] <=> 3-Oxododecanoyl-[acp] + CO2 + Acyl-carrier protein (R04963, EC 2.3.1.179, 2.3.1.41). Catalysed by 3-oxoacyl-[acyl-carrier-protein] synthase I: C770_GR4Chr0255; 3-oxoacyl-[acyl-carrier-protein] synthase II: C770_GR4Chr1154, C770_GR4Chr1993, C770_GR4Chr1994.
18. 3-Oxododecanoyl-[acp] <=> (3R)-3-Hydroxydodecanoyl-[acyl-carrier protein]. (3R)-3-Hydroxydodecanoyl-[acyl-carrier protein] + NADP+ <=> 3-Oxododecanoyl-[acp] + NADPH + H+ (R04964, EC 1.1.1.100). Catalysed by 3-oxoacyl-[acyl-carrier protein] reductase: C770_GR4Chr0371, C770_GR4Chr1152, C770_GR4Chr3150, C770_GR4pC0757, C770_GR4pC0815, C770_GR4pC0940, C770_GR4pC1012, C770_GR4pD0624, C770_GR4pD1128, C770_GR4pD1159.
19. (3R)-3-Hydroxydodecanoyl-[acyl-carrier protein] <=> trans-Dodec-2-enoyl-[acp]. (3R)-3-Hydroxydodecanoyl-[acyl-carrier protein] <=> trans-Dodec-2-enoyl-[acp] + H2O (R04965, EC 4.2.1.59). Catalysed by 3-hydroxyacyl-[acyl-carrier protein] dehydratase / trans-2-decenoyl-[acyl-carrier protein] isomerase: C770_GR4Chr0256; 3-hydroxyacyl-[acyl-carrier-protein] dehydratase: C770_GR4Chr1522, C770_GR4Chr1995.
20. trans-Dodec-2-enoyl-[acp] <=> Dodecanoyl-[acyl-carrier protein]. Dodecanoyl-[acyl-carrier protein] + NAD+ <=> trans-Dodec-2-enoyl-[acp] + NADH + H+ (R04724, EC 1.3.1.9). Catalysed by enoyl-[acyl-carrier protein] reductase I: C770_GR4Chr0254, C770_GR4Chr0897, C770_GR4pC1173. Alternatively: Dodecanoyl-[acyl-carrier protein] + NADP+ <=> trans-Dodec-2-enoyl-[acp] + NADPH + H+ (R04725, EC 1.3.1.10). Catalysed by enoyl-[acyl-carrier protein] reductase I: C770_GR4Chr0254, C770_GR4Chr0897, C770_GR4pC1173.
21. Dodecanoyl-[acyl-carrier protein] + Malonyl-[acyl-carrier protein] <=> 3-Oxotetradecanoyl-[acp]. Dodecanoyl-[acyl-carrier protein] + Malonyl-[acyl-carrier protein] <=> 3-Oxotetradecanoyl-[acp] + CO2 + Acyl-carrier protein (R04726, EC 2.3.1.179, 2.3.1.41). Catalysed by 3-oxoacyl-[acyl-carrier-protein] synthase I: C770_GR4Chr0255; 3-oxoacyl-[acyl-carrier-protein] synthase II: C770_GR4Chr1154, C770_GR4Chr1993, C770_GR4Chr1994.
22. 3-Oxotetradecanoyl-[acp] <=> (3R)-3-Hydroxytetradecanoyl-[acyl-carrier protein]. (3R)-3-Hydroxytetradecanoyl-[acyl-carrier protein] + NADP+ <=> 3-Oxotetradecanoyl-[acp] + NADPH + H+ (R04566, EC 1.1.1.100). Catalysed by 3-oxoacyl-[acyl-carrier protein] reductase: C770_GR4Chr0371, C770_GR4Chr1152, C770_GR4Chr3150, C770_GR4pC0757, C770_GR4pC0815, C770_GR4pC0940, C770_GR4pC1012, C770_GR4pD0624, C770_GR4pD1128, C770_GR4pD1159.
23. (3R)-3-Hydroxytetradecanoyl-[acyl-carrier protein] <=> trans-Tetradec-2-enoyl-[acp]. (3R)-3-Hydroxytetradecanoyl-[acyl-carrier protein] <=> trans-Tetradec-2-enoyl-[acp] + H2O (R04568, EC 4.2.1.59). Catalysed by 3-hydroxyacyl-[acyl-carrier protein] dehydratase / trans-2-decenoyl-[acyl-carrier protein] isomerase: C770_GR4Chr0256; 3-hydroxyacyl-[acyl-carrier-protein] dehydratase: C770_GR4Chr1522, C770_GR4Chr1995.
24. trans-Tetradec-2-enoyl-[acp] <=> Tetradecanoyl-[acp]. Tetradecanoyl-[acp] + NAD+ <=> trans-Tetradec-2-enoyl-[acp] + NADH + H+ (R04966, EC 1.3.1.9). Catalysed by enoyl-[acyl-carrier protein] reductase I: C770_GR4Chr0254, C770_GR4Chr0897, C770_GR4pC1173. Alternatively: Tetradecanoyl-[acp] + NADP+ <=> trans-Tetradec-2-enoyl-[acp] + NADPH + H+ (R04967, EC 1.3.1.10). Catalysed by enoyl-[acyl-carrier protein] reductase I: C770_GR4Chr0254, C770_GR4Chr0897, C770_GR4pC1173.
25. Tetradecanoyl-[acp] + Malonyl-[acyl-carrier protein] <=> 3-Oxohexadecanoyl-[acp]. Tetradecanoyl-[acp] + Malonyl-[acyl-carrier protein] <=> 3-Oxohexadecanoyl-[acp] + CO2 + Acyl-carrier protein (R04968, EC 2.3.1.179, 2.3.1.41). Catalysed by 3-oxoacyl-[acyl-carrier-protein] synthase I: C770_GR4Chr0255; 3-oxoacyl-[acyl-carrier-protein] synthase II: C770_GR4Chr1154, C770_GR4Chr1993, C770_GR4Chr1994.
26. 3-Oxohexadecanoyl-[acp] <=> (3R)-3-Hydroxypalmitoyl-[acyl-carrier protein]. (3R)-3-Hydroxypalmitoyl-[acyl-carrier protein] + NADP+ <=> 3-Oxohexadecanoyl-[acp] + NADPH + H+ (R04543, EC 1.1.1.100). Catalysed by 3-oxoacyl-[acyl-carrier protein] reductase: C770_GR4Chr0371, C770_GR4Chr1152, C770_GR4Chr3150, C770_GR4pC0757, C770_GR4pC0815, C770_GR4pC0940, C770_GR4pC1012, C770_GR4pD0624, C770_GR4pD1128, C770_GR4pD1159.
27. (3R)-3-Hydroxypalmitoyl-[acyl-carrier protein] <=> trans-Hexadec-2-enoyl-[acp]. (3R)-3-Hydroxypalmitoyl-[acyl-carrier protein] <=> trans-Hexadec-2-enoyl-[acp] + H2O (R04544, EC 4.2.1.59). Catalysed by 3-hydroxyacyl-[acyl-carrier protein] dehydratase / trans-2-decenoyl-[acyl-carrier protein] isomerase: C770_GR4Chr0256; 3-hydroxyacyl-[acyl-carrier-protein] dehydratase: C770_GR4Chr1522, C770_GR4Chr1995.
28. trans-Hexadec-2-enoyl-[acp] <=> Hexadecanoyl-[acp]. Hexadecanoyl-[acp] + NAD+ <=> trans-Hexadec-2-enoyl-[acp] + NADH + H+ (R04969, EC 1.3.1.9). Catalysed by enoyl-[acyl-carrier protein] reductase I: C770_GR4Chr0254, C770_GR4Chr0897, C770_GR4pC1173. Alternatively: Hexadecanoyl-[acp] + NADP+ <=> trans-Hexadec-2-enoyl-[acp] + NADPH + H+ (R04970, EC 1.3.1.10). Catalysed by enoyl-[acyl-carrier protein] reductase I: C770_GR4Chr0254, C770_GR4Chr0897, C770_GR4pC1173.

[Reductive pentose phosphate cycle (Calvin cycle) (module M00165, complete in this genome)]
1. CO2 + D-Ribulose 1,5-bisphosphate <=> 3-Phospho-D-glycerate. D-Ribulose 1,5-bisphosphate + CO2 + H2O <=> 2 3-Phospho-D-glycerate (R00024, EC 4.1.1.39). Catalysed by ribulose-bisphosphate carboxylase large chain: C770_GR4pD1397; ribulose-bisphosphate carboxylase small chain: C770_GR4pD1398.
2. 3-Phospho-D-glycerate <=> 3-Phospho-D-glyceroyl phosphate. ATP + 3-Phospho-D-glycerate <=> ADP + 3-Phospho-D-glyceroyl phosphate (R01512, EC 2.7.2.3). Catalysed by phosphoglycerate kinase: C770_GR4Chr2891.
3. 3-Phospho-D-glyceroyl phosphate <=> D-Glyceraldehyde 3-phosphate. D-Glyceraldehyde 3-phosphate + Orthophosphate + NAD+ <=> 3-Phospho-D-glyceroyl phosphate + NADH + H+ (R01061, EC 1.2.1.12). Catalysed by glyceraldehyde 3-phosphate dehydrogenase (phosphorylating): C770_GR4Chr2889.
4. D-Glyceraldehyde 3-phosphate <=> Glycerone phosphate (R01015, EC 5.3.1.1). Catalysed by triosephosphate isomerase (TIM): C770_GR4Chr1458.
5. D-Glyceraldehyde 3-phosphate + Glycerone phosphate <=> D-Fructose 1,6-bisphosphate. D-Fructose 1,6-bisphosphate <=> Glycerone phosphate + D-Glyceraldehyde 3-phosphate (R01068, EC 4.1.2.13). Catalysed by fructose-bisphosphate aldolase, class I: C770_GR4Chr2892; fructose-bisphosphate aldolase, class II: C770_GR4pD0719, C770_GR4pD1396.
6. D-Fructose 1,6-bisphosphate <=> D-Fructose 6-phosphate. D-Fructose 1,6-bisphosphate + H2O <=> D-Fructose 6-phosphate + Orthophosphate (R00762, EC 3.1.3.11). Catalysed by fructose-1,6-bisphosphatase I: C770_GR4pD1393.
7. D-Fructose 6-phosphate + D-Glyceraldehyde 3-phosphate <=> D-Erythrose 4-phosphate + D-Xylulose 5-phosphate (R01067, EC 2.2.1.1). Catalysed by transketolase: C770_GR4Chr1739, C770_GR4Chr1740, C770_GR4Chr2671, C770_GR4Chr2888, C770_GR4pD1395.
8. D-Erythrose 4-phosphate + Glycerone phosphate <=> Sedoheptulose 1,7-bisphosphate. Sedoheptulose 1,7-bisphosphate <=> Glycerone phosphate + D-Erythrose 4-phosphate (R01829, EC 4.1.2.13). Catalysed by fructose-bisphosphate aldolase, class I: C770_GR4Chr2892; fructose-bisphosphate aldolase, class II: C770_GR4pD0719, C770_GR4pD1396.
9. From the product of step 7: D-Erythrose 4-phosphate + D-Fructose 6-phosphate <=> Sedoheptulose 7-phosphate + D-Glyceraldehyde 3-phosphate. Sedoheptulose 7-phosphate + D-Glyceraldehyde 3-phosphate <=> D-Erythrose 4-phosphate + D-Fructose 6-phosphate (R08575, EC 2.2.1.2). Catalysed by transaldolase: C770_GR4Chr3177.
10. From the product of step 8: Sedoheptulose 1,7-bisphosphate <=> Sedoheptulose 7-phosphate. Reaction R01845. No gene is listed for this step.
11. Sedoheptulose 7-phosphate + D-Glyceraldehyde 3-phosphate <=> D-Ribose 5-phosphate + D-Xylulose 5-phosphate (R01641, EC 2.2.1.1). Catalysed by transketolase: C770_GR4Chr1739, C770_GR4Chr1740, C770_GR4Chr2671, C770_GR4Chr2888, C770_GR4pD1395.
12. D-Ribose 5-phosphate <=> D-Ribulose 5-phosphate (R01056, EC 5.3.1.6). Catalysed by ribose 5-phosphate isomerase A: C770_GR4Chr1911; ribose 5-phosphate isomerase B: C770_GR4pD1231.
13. From the product of step 11: D-Xylulose 5-phosphate <=> D-Ribulose 5-phosphate. D-Ribulose 5-phosphate <=> D-Xylulose 5-phosphate (R01529, EC 5.1.3.1). Catalysed by ribulose-phosphate 3-epimerase: C770_GR4Chr1807, C770_GR4pD1400.
14. D-Ribulose 5-phosphate <=> D-Ribulose 1,5-bisphosphate. ATP + D-Ribulose 5-phosphate <=> ADP + D-Ribulose 1,5-bisphosphate (R01523, EC 2.7.1.19). Catalysed by phosphoribulokinase: C770_GR4pD1394.

[Tetrahydrofolate biosynthesis, GTP => THF (module M00126, complete in this genome)]
1. GTP <=> Formamidopyrimidine nucleoside triphosphate. GTP + H2O <=> Formamidopyrimidine nucleoside triphosphate (R00428, EC 3.5.4.16). Catalysed by GTP cyclohydrolase IA: C770_GR4Chr1440.
2. Formamidopyrimidine nucleoside triphosphate <=> 2,5-Diaminopyrimidine nucleoside triphosphate. Formamidopyrimidine nucleoside triphosphate + H2O <=> 2,5-Diaminopyrimidine nucleoside triphosphate + Formate (R05046, EC 3.5.4.16). Catalysed by GTP cyclohydrolase IA: C770_GR4Chr1440.
3. 2,5-Diaminopyrimidine nucleoside triphosphate <=> 2,5-Diamino-6-(5'-triphosphoryl-3',4'-trihydroxy-2'-oxopentyl)-amino-4-oxopyrimidine (R05048, EC 3.5.4.16). Catalysed by GTP cyclohydrolase IA: C770_GR4Chr1440.
4. 2,5-Diamino-6-(5'-triphosphoryl-3',4'-trihydroxy-2'-oxopentyl)-amino-4-oxopyrimidine <=> 7,8-Dihydroneopterin 3'-triphosphate. 7,8-Dihydroneopterin 3'-triphosphate + H2O <=> 2,5-Diamino-6-(5'-triphosphoryl-3',4'-trihydroxy-2'-oxopentyl)-amino-4-oxopyrimidine (R04639, EC 3.5.4.16). Catalysed by GTP cyclohydrolase IA: C770_GR4Chr1440.
5. 7,8-Dihydroneopterin 3'-triphosphate <=> Dihydroneopterin phosphate. Reaction R04638. No gene is listed for this step.
6. Dihydroneopterin phosphate <=> 7,8-Dihydroneopterin. Reaction R04621. No gene is listed for this step.
Alternative to steps 5-6: 7,8-Dihydroneopterin 3'-triphosphate <=> 7,8-Dihydroneopterin. 7,8-Dihydroneopterin 3'-triphosphate + 3 H2O <=> 7,8-Dihydroneopterin + 3 Orthophosphate (R04620, EC 3.1.3.1). Catalysed by alkaline phosphatase D: C770_GR4Chr3230.
7. 7,8-Dihydroneopterin <=> 6-(Hydroxymethyl)-7,8-dihydropterin. 7,8-Dihydroneopterin <=> Glycolaldehyde + 6-(Hydroxymethyl)-7,8-dihydropterin (R03504, EC 4.1.2.25). Catalysed by 7,8-dihydroneopterin aldolase/epimerase/oxygenase: C770_GR4Chr1861.
8. 6-(Hydroxymethyl)-7,8-dihydropterin <=> 6-Hydroxymethyl-7,8-dihydropterin diphosphate. ATP + 6-(Hydroxymethyl)-7,8-dihydropterin <=> AMP + 6-Hydroxymethyl-7,8-dihydropterin diphosphate (R03503, EC 2.7.6.3). Catalysed by 2-amino-4-hydroxy-6-hydroxymethyldihydropteridine diphosphokinase: C770_GR4Chr1860.
9. From the product of step 7: 6-(Hydroxymethyl)-7,8-dihydropterin <=> Dihydropteroate. 6-(Hydroxymethyl)-7,8-dihydropterin + 4-Aminobenzoate <=> Dihydropteroate + H2O (R03066, EC 2.5.1.15). Catalysed by dihydropteroate synthase: C770_GR4Chr1862.
10. From the product of step 8: 6-Hydroxymethyl-7,8-dihydropterin diphosphate <=> Dihydropteroate. 6-Hydroxymethyl-7,8-dihydropterin diphosphate + 4-Aminobenzoate <=> Diphosphate + Dihydropteroate (R03067, EC 2.5.1.15). Catalysed by dihydropteroate synthase: C770_GR4Chr1862.
11. Dihydropteroate <=> Dihydrofolate. ATP + Dihydropteroate + L-Glutamate <=> ADP + Orthophosphate + Dihydrofolate (R02237, EC 6.3.2.12, 6.3.2.17). Catalysed by dihydrofolate synthase / folylpolyglutamate synthase: C770_GR4Chr0031.
12. Dihydrofolate <=> Tetrahydrofolate. Tetrahydrofolate + NAD+ <=> Dihydrofolate + NADH + H+ (R00936, EC 1.5.1.3). Catalysed by dihydrofolate reductase: C770_GR4Chr2179. Alternatively: Tetrahydrofolate + NADP+ <=> Dihydrofolate + NADPH + H+ (R00939, EC 1.5.1.3). Catalysed by dihydrofolate reductase: C770_GR4Chr2179.

[Pentose phosphate pathway (Pentose phosphate cycle) (module M00004, complete in this genome)]
1. beta-D-Glucose 6-phosphate <=> D-Glucono-1,5-lactone 6-phosphate. beta-D-Glucose 6-phosphate + NADP+ <=> D-Glucono-1,5-lactone 6-phosphate + NADPH + H+ (R02736, EC 1.1.1.363, 1.1.1.49). Catalysed by glucose-6-phosphate 1-dehydrogenase: C770_GR4Chr0692. Alternatively: beta-D-Glucose 6-phosphate + NAD+ <=> D-Glucono-1,5-lactone 6-phosphate + NADH + H+ (R10907, EC 1.1.1.363). Catalysed by glucose-6-phosphate 1-dehydrogenase: C770_GR4Chr0692.
2. D-Glucono-1,5-lactone 6-phosphate <=> 6-Phospho-D-gluconate. D-Glucono-1,5-lactone 6-phosphate + H2O <=> 6-Phospho-D-gluconate (R02035, EC 3.1.1.31). Catalysed by 6-phosphogluconolactonase: C770_GR4Chr0691.
3. 6-Phospho-D-gluconate <=> D-Ribulose 5-phosphate. 6-Phospho-D-gluconate + NADP+ <=> D-Ribulose 5-phosphate + CO2 + NADPH + H+ (R01528, EC 1.1.1.44). Catalysed by 6-phosphogluconate dehydrogenase: C770_GR4Chr1986. Alternatively: 6-Phospho-D-gluconate + NAD+ <=> D-Ribulose 5-phosphate + CO2 + NADH + H+ (R10221, EC 1.1.1.343). Catalysed by 6-phosphogluconate dehydrogenase: C770_GR4Chr1986.
4. D-Ribulose 5-phosphate <=> D-Xylulose 5-phosphate. Reaction R01529 (C770_GR4Chr1807, C770_GR4pD1400), as in step 13 of module M00165.
5. From the product of step 3: D-Ribulose 5-phosphate <=> D-Ribose 5-phosphate. Reaction R01056 (C770_GR4Chr1911, C770_GR4pD1231), as in step 12 of module M00165.
6. D-Ribose 5-phosphate + D-Xylulose 5-phosphate <=> Sedoheptulose 7-phosphate + D-Glyceraldehyde 3-phosphate. Reaction R01641 (C770_GR4Chr1739, C770_GR4Chr1740, C770_GR4Chr2671, C770_GR4Chr2888, C770_GR4pD1395), as in step 11 of module M00165.
7. Sedoheptulose 7-phosphate + D-Glyceraldehyde 3-phosphate <=> D-Erythrose 4-phosphate + D-Fructose 6-phosphate. Reaction R08575 (C770_GR4Chr3177), as in step 9 of module M00165.
8. D-Erythrose 4-phosphate + D-Xylulose 5-phosphate <=> D-Fructose 6-phosphate + D-Glyceraldehyde 3-phosphate. Reaction R01067 (C770_GR4Chr1739, C770_GR4Chr1740, C770_GR4Chr2671, C770_GR4Chr2888, C770_GR4pD1395), as in step 7 of module M00165.
9. D-Fructose 6-phosphate <=> alpha-D-Glucose 6-phosphate. alpha-D-Glucose 6-phosphate <=> D-Fructose 6-phosphate (R13199, EC 5.3.1.9). Catalysed by glucose-6-phosphate isomerase: C770_GR4Chr0493; glucose-6-phosphate isomerase, archaeal: C770_GR4Chr2655, C770_GR4pD0440.
10. alpha-D-Glucose 6-phosphate <=> beta-D-Glucose 6-phosphate (R02739, EC 5.3.1.9). Catalysed by glucose-6-phosphate isomerase: C770_GR4Chr0493; glucose-6-phosphate isomerase, archaeal: C770_GR4Chr2655, C770_GR4pD0440.

[Citrate cycle (TCA cycle, Krebs cycle) (module M00009, complete in this genome)]
1. Acetyl-CoA + Oxaloacetate <=> Citrate. Citrate + CoA <=> Acetyl-CoA + H2O + Oxaloacetate (R00351, EC 2.3.3.1). Catalysed by citrate synthase: C770_GR4Chr1527.
2. Citrate <=> Isocitrate. Citrate <=> cis-Aconitate + H2O (R01325, EC 4.2.1.3). Catalysed by aconitate hydratase A / 2-methylisocitrate dehydratase: C770_GR4Chr3322, C770_GR4pC0287. Then: Isocitrate <=> cis-Aconitate + H2O (R01900, EC 4.2.1.3). Catalysed by aconitate hydratase A / 2-methylisocitrate dehydratase: C770_GR4Chr3322, C770_GR4pC0287. Alternatively: Citrate <=> Isocitrate (R01324, EC 4.2.1.3). Catalysed by aconitate hydratase A / 2-methylisocitrate dehydratase: C770_GR4Chr3322, C770_GR4pC0287.
3. Isocitrate <=> 2-Oxoglutarate. Isocitrate + NADP+ <=> Oxalosuccinate + NADPH + H+ (R01899, EC 1.1.1.42). Catalysed by isocitrate dehydrogenase: C770_GR4Chr1843. Then: Oxalosuccinate <=> 2-Oxoglutarate + CO2 (R00268, EC 1.1.1.42). Catalysed by isocitrate dehydrogenase: C770_GR4Chr1843. Alternatively: Isocitrate + NADP+ <=> 2-Oxoglutarate + CO2 + NADPH + H+ (R00267, EC 1.1.1.42). Catalysed by isocitrate dehydrogenase: C770_GR4Chr1843.
4. 2-Oxoglutarate + Enzyme N6-(lipoyl)lysine => [Dihydrolipoyllysine-residue succinyltransferase] S-succinyldihydrolipoyllysine. 2-Oxoglutarate + Thiamin diphosphate <=> 3-Carboxy-1-hydroxypropyl-ThPP + CO2 (R00621, EC 1.2.4.2). Catalysed by 2-oxoglutarate dehydrogenase E1 component: C770_GR4Chr3190. Then: 3-Carboxy-1-hydroxypropyl-ThPP + Enzyme N6-(lipoyl)lysine <=> [Dihydrolipoyllysine-residue succinyltransferase] S-succinyldihydrolipoyllysine + Thiamin diphosphate (R03316, EC 1.2.4.2). Catalysed by 2-oxoglutarate dehydrogenase E1 component: C770_GR4Chr3190. Alternatively: 2-Oxoglutarate + Enzyme N6-(lipoyl)lysine <=> [Dihydrolipoyllysine-residue succinyltransferase] S-succinyldihydrolipoyllysine + CO2 (R01700, EC 1.2.4.2). Catalysed by 2-oxoglutarate dehydrogenase E1 component: C770_GR4Chr3190.
5. [Dihydrolipoyllysine-residue succinyltransferase] S-succinyldihydrolipoyllysine => Succinyl-CoA + Enzyme N6-(dihydrolipoyl)lysine. Succinyl-CoA + Enzyme N6-(dihydrolipoyl)lysine <=> CoA + [Dihydrolipoyllysine-residue succinyltransferase] S-succinyldihydrolipoyllysine (R02570, EC 2.3.1.61). Catalysed by 2-oxoglutarate dehydrogenase E2 component (dihydrolipoamide succinyltransferase): C770_GR4Chr3189, C770_GR4pD0029.
6. Enzyme N6-(dihydrolipoyl)lysine <=> Enzyme N6-(lipoyl)lysine. Enzyme N6-(dihydrolipoyl)lysine + NAD+ <=> Enzyme N6-(lipoyl)lysine + NADH + H+ (R07618, EC 1.8.1.4). Catalysed by dihydrolipoyl dehydrogenase: C770_GR4Chr1470, C770_GR4Chr3065, C770_GR4Chr3185.
7. Succinyl-CoA <=> Succinate. ATP + Succinate + CoA <=> ADP + Orthophosphate + Succinyl-CoA (R00405, EC 6.2.1.5). Catalysed by succinyl-CoA synthetase alpha subunit: C770_GR4Chr3191; succinyl-CoA synthetase beta subunit: C770_GR4Chr3192.
8. Succinate <=> Fumarate. Quinone + Succinate <=> Hydroquinone + Fumarate (R02164, EC 1.3.5.1). Catalysed by succinate dehydrogenase flavoprotein subunit: C770_GR4Chr3207; succinate dehydrogenase iron-sulfur subunit: C770_GR4Chr3206; succinate dehydrogenase cytochrome b subunit: C770_GR4Chr3209; succinate dehydrogenase membrane anchor subunit: C770_GR4Chr3208.
9. Fumarate <=> (S)-Malate. (S)-Malate <=> Fumarate + H2O (R01082, EC 4.2.1.2). Catalysed by fumarate hydratase, class II: C770_GR4Chr1914.
10. (S)-Malate <=> Oxaloacetate. (S)-Malate + NAD+ <=> Oxaloacetate + NADH + H+ (R00342, EC 1.1.1.37). Catalysed by malate dehydrogenase: C770_GR4Chr3193.

[Valine/isoleucine biosynthesis, pyruvate => valine / 2-oxobutanoate => isoleucine (module M00019, complete in this genome)]
1. Pyruvate <=> (S)-2-Acetolactate. (S)-2-Acetolactate + CO2 <=> 2 Pyruvate (R00226, EC 2.2.1.6). Catalysed by acetolactate synthase I/II/III large subunit: C770_GR4Chr0563, C770_GR4Chr2167, C770_GR4Chr2262, C770_GR4pC0941; acetolactate synthase I/III small subunit: C770_GR4Chr2166.
2. (S)-2-Acetolactate <=> 3-Hydroxy-3-methyl-2-oxobutanoic acid (R05071, EC 1.1.1.86). Catalysed by ketol-acid reductoisomerase: C770_GR4Chr2121.
3. 3-Hydroxy-3-methyl-2-oxobutanoic acid => (R)-2,3-Dihydroxy-3-methylbutanoate. (R)-2,3-Dihydroxy-3-methylbutanoate + NADP+ <=> 3-Hydroxy-3-methyl-2-oxobutanoic acid + NADPH + H+ (R04440, EC 1.1.1.86). Catalysed by ketol-acid reductoisomerase: C770_GR4Chr2121.
Alternative to steps 2-3: (S)-2-Acetolactate => (R)-2,3-Dihydroxy-3-methylbutanoate. (R)-2,3-Dihydroxy-3-methylbutanoate + NADP+ <=> (S)-2-Acetolactate + NADPH + H+ (R04439, EC 1.1.1.86). Catalysed by ketol-acid reductoisomerase: C770_GR4Chr2121.
4. (R)-2,3-Dihydroxy-3-methylbutanoate <=> 3-Methyl-2-oxobutanoic acid. (R)-2,3-Dihydroxy-3-methylbutanoate <=> 3-Methyl-2-oxobutanoic acid + H2O (R04441, EC 4.2.1.9). Catalysed by dihydroxy-acid dehydratase: C770_GR4Chr2955.
5. 3-Methyl-2-oxobutanoic acid <=> L-Valine. L-Valine + 2-Oxoglutarate <=> 3-Methyl-2-oxobutanoic acid + L-Glutamate (R01214, EC 2.6.1.42). Catalysed by branched-chain amino acid aminotransferase: C770_GR4Chr0228, C770_GR4Chr0974.
6. New starting compound: 2-Oxobutanoate <=> (S)-2-Aceto-2-hydroxybutanoate. Pyruvate + 2-Oxobutanoate <=> (S)-2-Aceto-2-hydroxybutanoate + CO2 (R08648, EC 2.2.1.6). Catalysed by acetolactate synthase I/II/III large subunit: C770_GR4Chr0563, C770_GR4Chr2167, C770_GR4Chr2262, C770_GR4pC0941; acetolactate synthase I/III small subunit: C770_GR4Chr2166.
7. (S)-2-Aceto-2-hydroxybutanoate <=> (R)-3-Hydroxy-3-methyl-2-oxopentanoate (R05069, EC 1.1.1.86). Catalysed by ketol-acid reductoisomerase: C770_GR4Chr2121.
8. (R)-3-Hydroxy-3-methyl-2-oxopentanoate => (R)-2,3-Dihydroxy-3-methylpentanoate. (R)-2,3-Dihydroxy-3-methylpentanoate + NADP+ <=> (R)-3-Hydroxy-3-methyl-2-oxopentanoate + NADPH + H+ (R05068, EC 1.1.1.86). Catalysed by ketol-acid reductoisomerase: C770_GR4Chr2121.
9. (R)-2,3-Dihydroxy-3-methylpentanoate <=> (S)-3-Methyl-2-oxopentanoic acid. (R)-2,3-Dihydroxy-3-methylpentanoate <=> (S)-3-Methyl-2-oxopentanoic acid + H2O (R05070, EC 4.2.1.9). Catalysed by dihydroxy-acid dehydratase: C770_GR4Chr2955.
10. (S)-3-Methyl-2-oxopentanoic acid <=> L-Isoleucine. L-Isoleucine + 2-Oxoglutarate <=> (S)-3-Methyl-2-oxopentanoic acid + L-Glutamate (R02199, EC 2.6.1.42). Catalysed by branched-chain amino acid aminotransferase: C770_GR4Chr0228, C770_GR4Chr0974.

[De novo purine biosynthesis, PRPP + glutamine => IMP (module M00048, complete in this genome)]
1. 5-Phospho-alpha-D-ribose 1-diphosphate + L-Glutamine <=> 5-Phosphoribosylamine. 5-Phosphoribosylamine + Diphosphate + L-Glutamate <=> L-Glutamine + 5-Phospho-alpha-D-ribose 1-diphosphate + H2O (R01072, EC 2.4.2.14). Catalysed by amidophosphoribosyltransferase: C770_GR4Chr1133.
2. 5-Phosphoribosylamine <=> 5'-Phosphoribosylglycinamide. ATP + 5-Phosphoribosylamine + Glycine <=> ADP + Orthophosphate + 5'-Phosphoribosylglycinamide (R04144, EC 6.3.4.13). Catalysed by phosphoribosylamine---glycine ligase: C770_GR4Chr0855.
3. 5'-Phosphoribosylglycinamide <=> 5'-Phosphoribosyl-N-formylglycinamide. 10-Formyltetrahydrofolate + 5'-Phosphoribosylglycinamide <=> Tetrahydrofolate + 5'-Phosphoribosyl-N-formylglycinamide (R04325, EC 2.1.2.2). Catalysed by phosphoribosylglycinamide formyltransferase 1: C770_GR4Chr1192.
4. 5'-Phosphoribosyl-N-formylglycinamide <=> 2-(Formamido)-N1-(5'-phosphoribosyl)acetamidine. ATP + 5'-Phosphoribosyl-N-formylglycinamide + L-Glutamine + H2O <=> ADP + Orthophosphate + 2-(Formamido)-N1-(5'-phosphoribosyl)acetamidine + L-Glutamate (R04463, EC 6.3.5.3). Catalysed by phosphoribosylformylglycinamidine synthase subunit PurS: C770_GR4Chr1824; phosphoribosylformylglycinamidine synthase subunit PurQ / glutaminase: C770_GR4Chr1825; phosphoribosylformylglycinamidine synthase subunit PurL: C770_GR4Chr1829.
